One subsystem of 53436.3 (emmamglass/Bacterial_Pathogens_GENRE_Database), a genome-scale metabolic model of Treponema pallidum subsp. endemicum: 11 reactions and 11 genes.
The model file names no subsystems; reactions are grouped by the subsystem or pathway that their identifiers have in BiGG, VMH, KEGG or MetaCyc, so a group may be only a fragment of its pathway.
The model names genes by KEGG entries, such as tpa:TP_0478. These are probably homologs, not this organism's own genes.

reaction | equation | compartment | EC | gene rule | PMID
6-phosphoglucose dehydrogenase | NADP + beta-D-Glucose 6-phosphate <=> NADPH + 6-phospho-D-glucono-1-5-lactone + H+ | cytosol | 1.1.1.49 | tpa:TP_0478 | -
6-Phosphogluconolactonase | H2O + 6-phospho-D-glucono-1-5-lactone <=> H+ + 6-Phospho-D-gluconate | cytosol | 3.1.1.31 | tpw:TPANIC_0477 | -
Phosphogluconate Dehydrogenase (Decarboxylating) | 6-Phospho-D-gluconate + NADP <=> NADPH + CO2 + D-Ribulose5-phosphate | cytosol | 1.1.1.351, 1.1.1.44 | tpa:TP_0331 | -
Erythrose-4-Phosphate Epimerase | D-Ribulose5-phosphate <=> D-Xylulose5-phosphate | cytosol | 5.1.3.1 | tpa:TP_0945 | -
Transketolase | alpha-D-Ribose 5-phosphate + D-Xylulose5-phosphate <=> Sedoheptulose7-phosphate + Glyceraldehyde3-phosphate | cytosol | 2.2.1.1 | tpo:TPAMA_0560 | -
D-Fructose 6-phosphate:D-glyceraldehyde-3-phosphate glycolaldehyde transferase | D-Xylulose5-phosphate + D-Erythrose4-phosphate <=> 6-O-phosphonato-beta-D-fructofuranose + Glyceraldehyde3-phosphate | cytosol | 2.2.1.1 | tpo:TPAMA_0560 | -
2-Dehydro-3-Deoxy-D-Gluconate-6-Phosphate D-Glyceraldehyde-3-Phosphate-Lyase | 2-Keto-3-deoxy-6-phosphogluconate <=> Pyruvate + Glyceraldehyde3-phosphate | cytosol | 4.1.2.-, 4.1.2.14 | tpa:TP_0568 | -
2-Deoxy-D-Ribose-5-Phosphate Acetaldehyde-Lyase (D-Glyceraldehyde-3-Phosphate-Forming) | deoxyribose-5-phosphate <=> Acetaldehyde + Glyceraldehyde3-phosphate | cytosol | 4.1.2.4 | tpa:TP_0264 | -
5-phosphoribose isomerase | ribose-5-phosphate <=> D-Ribulose5-phosphate | cytosol | 5.3.1.6 | tpu:TPADAL_0616 | -
Phosphoglucomutase | Ribose 1-phosphate <=> alpha-D-Ribose 5-phosphate | cytosol | 5.4.2.2, 5.4.2.7 | tpc:TPECDC2_0642 or tphg:FUT81_01730 | -
5-phosphoribose pyrophosphorylase | ATP + ribose-5-phosphate <=> AMP + H+ + PRPP | cytosol | 2.7.6.1 | tpa:TP_0294 | -

Subsystem: Pentose phosphate pathway